Lactobacillus plantarum strain UBA4900 (Tjmoutinho/Lactobacillus): Histidine metabolism
Organism: Lactiplantibacillus plantarum
14 reactions and 15 genes.
The model file names no subsystems; reactions are grouped by the subsystem or pathway that their identifiers have in BiGG, VMH, KEGG or MetaCyc, so a group may be only a fragment of its pathway.

1. 5-Amino-2-oxopentanoate:2-oxoglutarate aminotransferase, EC 2.6.1.9
   2-Oxoglutarate + L-histidinol-phosphate <-> L-Glutamate + imidazole acetol-phosphate  (cytosol)
   Genes: 1590_._592_._peg_._320

2. N-Formimino-L-glutamate formiminohydrolase, EC 3.5.3.8
   L-Glutamate + Formamide -> H2O + N-Formimino-L-glutamate  (cytosol)
   Genes: 1590_._592_._peg_._2224

3. 5-Formiminotetrahydrofolate:L-glutamate N-formiminotransferase, EC 2.1.2.5
   L-Glutamate + 5-Formiminotetrahydrofolate <-> Tetrahydrofolate + N-Formimino-L-glutamate  (cytosol)
   Genes: 1590_._592_._peg_._2480 or 1590_._592_._peg_._2481

4. 1-(5-phospho-D-ribosyl)-ATP:diphosphate phospho-alpha-D-ribosyl-transferase, EC 2.4.2.17
   ATP + PRPP -> PPi + H+ + Phosphoribosyl-ATP  (cytosol)
   Genes: 1590_._592_._peg_._311

5. Phosphoribosyl-ATP pyrophosphohydrolase, EC 3.6.1.31
   H2O + Phosphoribosyl-ATP -> PPi + 2 H+ + Phosphoribosyl-AMP  (cytosol)
   Genes: 1590_._592_._peg_._318 and 1590_._592_._peg_._319

6. 1-(5-phospho-D-ribosyl)-AMP 1,6-hydrolase, EC 3.5.4.19
   H2O + Phosphoribosyl-AMP <-> phosphoribosylformiminoaicar-phosphate  (cytosol)
   Genes: 1590_._592_._peg_._318 and 1590_._592_._peg_._319

7. N-(5'-Phospho-D-ribosylformimino)-5-amino-1- (5''-phospho-D-ribosyl)-4-imidazolecarboxamide ketol-isomerase, EC 5.3.1.16
   H+ + phosphoribosylformiminoaicar-phosphate <-> phosphoribulosylformimino-AICAR-phosphate  (cytosol)
   Genes: 1590_._592_._peg_._316

8. Imidazole-glycerol-3-phosphate synthase, EC 2.4.2.-, 4.1.3.-, 4.3.2.10
   L-Glutamine + phosphoribulosylformimino-AICAR-phosphate -> L-Glutamate + 2 H+ + D-erythro-imidazol-glycerol-phosphate + AICAR  (cytosol)
   Genes: 1590_._592_._peg_._317

9. D-erythro-1-(Imidazol-4-yl)glycerol 3-phosphate hydro-lyase, EC 4.2.1.19
   D-erythro-imidazol-glycerol-phosphate -> H2O + imidazole acetol-phosphate  (cytosol)
   Genes: 1590_._592_._peg_._314 or 1590_._592_._peg_._1312

10. L-Histidinol-phosphate phosphohydrolase, EC 3.1.3.15
   H2O + L-histidinol-phosphate -> Phosphate + L-Histidinol  (cytosol)
   Genes: 1590_._592_._peg_._310

11. L-Histidinol:NAD+ oxidoreductase, EC 1.1.1.23
   NAD + L-Histidinol <-> NADH + H+ + L-Histidinal  (cytosol)
   Genes: 1590_._592_._peg_._313 or 1590_._592_._peg_._313

12. L-Histidinal:NAD+ oxidoreductase, EC 1.1.1.23
   H2O + NAD + L-Histidinal -> NADH + 2 H+ + L-Histidine  (cytosol)
   Genes: 1590_._592_._peg_._313 or 1590_._592_._peg_._313

13. beta-Alanyl-N(pai)-methyl-L-histidine hydrolase, EC 3.4.13.20, 3.4.13.5
   H2O + Anserine <-> beta-Alanine + 1-Methylhistidine  (cytosol)
   Genes: 1590_._592_._peg_._1538

14. N-Formyl-L-aspartate amidohydrolase, EC 3.5.1.15, 3.5.1.8
   H2O + N-Formyl-L-aspartate <-> L-Aspartate + Formate  (cytosol)
   Genes: 1590_._592_._peg_._367